One subsystem of EMBL GEMs Lactobacillus agilis La3, a genome-scale metabolic model of Lactobacillus agilis La3: 11 reactions and 10 genes.
The model file names no subsystems; reactions are grouped by the subsystem or pathway that their identifiers have in BiGG, VMH, KEGG or MetaCyc, so a group may be only a fragment of its pathway.

1. Tetrahydrodipicolinate acetyltransferase, EC 2.3.1.-, 2.3.1.89
   Acetyl-CoA + H2O + 2,3,4,5-Tetrahydrodipicolinate → CoA + N Acetyl L 2 amino 6 oxopimelate  (cytosol)
   Genes: WP_094128075.1

2. Acetyl L L diaminopimelate aminotransferase
   L-Glutamate + N Acetyl L 2 amino 6 oxopimelate → 2-Oxoglutarate + N6 Acetyl LL 2 6 diaminopimelate  (cytosol)
   Genes: WP_089145105.1

3. N6 acetyl LL 2 6 diaminoheptanedioate amidohydrolase
   H2O + N6 Acetyl LL 2 6 diaminopimelate ⇌ LL-2,6-Diaminoheptanedioate + Acetate  (cytosol)
   Genes: N4597_RS03140 [WP_056976246_1]

4. Imidazole glycerol 3 phosphate synthase, EC 2.4.2.-, 4.1.3.-, 4.3.2.
   L-Glutamine + 5-[(5-phospho-1-deoxyribulos-1-ylamino)methylideneamino]-1-(5-phosphoribosyl)imidazole-4-carboxamide → 5-Amino-1-(5-Phospho-D-ribosyl)imidazole-4-carboxamide + D-erythro-1-(Imidazol-4-yl)glycerol 3-phosphate + L-Glutamate + 2 H+  (cytosol)
   Genes: hisF [WP_094129422_1]

5. Histidinol phosphate transaminase, EC 2.6.1.9
   L-Glutamate + 3-(Imidazol-4-yl)-2-oxopropyl phosphate → 2-Oxoglutarate + H+ + L-Histidinol phosphate  (cytosol)
   Genes: WP_094129416.1 or WP_094129428.1

6. Ornithine transacetylase, EC 2.3.1.35
   N2-Acetyl-L-ornithine + L-Glutamate ⇌ N-Acetyl-L-glutamate + L Ornithine  (cytosol)
   Genes: WP_094131273.1

7. Phosphoribosyl AMP cyclohydrolase, EC 3.5.4.19
   H+ + H2O + 1-(5-Phosphoribosyl)-AMP → 1-(5-Phosphoribosyl)-5-[(5-phosphoribosylamino)methylideneamino]imidazole-4-carboxamide  (cytosol)
   Genes: WP_094129419.1

8. L methionine R oxide reductase  trdrd
   Reduced thioredoxin + L methionine R oxide → H2O + L-Methionine + Oxidized thioredoxin  (cytosol)
   Genes: WP_089144830.1

9. L methionine R oxide  H2O2
   Hydrogen peroxide + L-Methionine → H2O + L methionine R oxide  (cytosol)
   Genes: WP_089144830.1

10. L methionine S oxide reductase  H2O2
   Hydrogen peroxide + L-Methionine → H2O + L Methionine S oxide  (cytosol)
   Genes: WP_094129529.1

11. L methionine S oxide reductase  trdrd, EC 1.8.4.13, 1.8.4.14
   Reduced thioredoxin + L Methionine S oxide → H2O + L-Methionine + Oxidized thioredoxin  (cytosol)
   Genes: WP_094129529.1

Subsystem: Amino acids and related molecules